One subsystem of Path2Models BMID000000142159, a genome-scale metabolic model of Listeria monocytogenes SLCC2479: 2 reactions and 2 genes.
The model assigns no subsystems; reactions are grouped by the KEGG pathway of their KEGG reaction, so a group may be only a fragment of its pathway. Arrows are two-way because the pipeline did not curate directions.

1. Acetyl-CoA:acetyl-CoA C-acetyltransferase, EC 2.3.1.16, 2.3.1.9
   CoA + acetoacetyl-CoA(4-) ⇌ 2 acetyl-CoA(4-)  (intracellular)
   Genes: LMOSLCC2479_1474

2. D-Lysine:2-oxocarboxylate aminotransferase, EC 2.6.1.21
   a 2-oxocarboxylate + D-lysinium(1+) ⇌ a D-amino acid + 6-amino-2-oxohexanoic acid zwitterion  (intracellular)
   Genes: LMOSLCC2479_1682

Genes: LMOSLCC2479_1474, LMOSLCC2479_1682

Subsystem: Lysine degradation